Transport, Outer Membrane Porin in Synechocystis sp. PCC 6803
Subsystem of model_without_propensities (StochSS/GillesPy2), a genome-scale metabolic model of Synechocystis sp. PCC 6803. It holds 43 reactions.
The model file names no subsystems; reactions are grouped by the subsystem or pathway that their identifiers have in BiGG, VMH, KEGG or MetaCyc, so a group may be only a fragment of its pathway.

- D-Glucose [extracellular] <-> D-Glucose [periplasm]. glucose transport via diffusion (extracellular to periplasm), no gene assigned.
- D-Fructose [extracellular] <-> D-Fructose [periplasm]. D-fructose transport via diffusion (extracellular to periplasm), no gene assigned.
- L-Glutamate [extracellular] <-> L-Glutamate [periplasm]. L-glutamate transport via diffusion (extracellular to periplasm), no gene assigned.
- CO2 [extracellular] <-> CO2 [periplasm]. CO2 transport via diffusion (extracellular to periplasm), no gene assigned.
- L-Alanine [extracellular] <-> L-Alanine [periplasm]. L-alanine transport via diffusion (extracellular to periplasm), no gene assigned.
- L-Arginine [extracellular] <-> L-Arginine [periplasm]. L-arginine transport via diffusion (extracellular to periplasm), no gene assigned.
- Glycine [extracellular] <-> Glycine [periplasm]. Glycine transport via diffusion (extracellular to periplasm), no gene assigned.
- L-Glutamine [extracellular] <-> L-Glutamine [periplasm]. L-glutamine transport via diffusion (extracellular to periplasm), no gene assigned.
- L-Histidine [extracellular] <-> L-Histidine [periplasm]. L-histidine transport via diffusion (extracellular to periplasm), no gene assigned.
- L-Leucine [extracellular] <-> L-Leucine [periplasm]. L-leucine transport via diffusion (extracellular to periplasm), no gene assigned.
- L-Lysine [extracellular] <-> L-Lysine [periplasm]. L-lysine transport via diffusion (extracellular to periplasm), no gene assigned.
- L-Proline [extracellular] <-> L-Proline [periplasm]. L-proline transport via diffusion (extracellular to periplasm), no gene assigned.
- L-Serine [extracellular] <-> L-Serine [periplasm]. L-serine transport via diffusion (extracellular to periplasm), no gene assigned.
- Nitrate [extracellular] <-> Nitrate [periplasm]. nitrate transport via diffusion (extracellular to periplasm), no gene assigned.
- Urea [extracellular] <-> Urea [periplasm]. Urea transport via diffusion (extracellular to periplasm), no gene assigned.
- Ammonium [extracellular] <-> Ammonium [periplasm]. ammonia transport via diffusion (extracellular to periplasm), no gene assigned.
- Sulfate [extracellular] <-> Sulfate [periplasm]. sulfate transport via diffusion (extracellular to periplasm), no gene assigned.
- Phosphate [extracellular] <-> Phosphate [periplasm]. phosphate transport via diffusion (extracellular to periplasm), no gene assigned.
- Molybdate [extracellular] <-> Molybdate [periplasm]. molybdate transport via diffusion (extracellular to periplasm), no gene assigned.
- Fe3+ [extracellular] <-> Fe3+ [periplasm]. iron (III) transport via diffusion (extracellular to periplasm), no gene assigned.
- Fe2+ [extracellular] <-> Fe2+ [periplasm]. iron (II) transport via diffusion (extracellular to periplasm), no gene assigned.
- Sodium [extracellular] <-> Sodium [periplasm]. sodium transport via diffusion (extracellular to periplasm), no gene assigned.
- Mn2+ [extracellular] <-> Mn2+ [periplasm]. Manganese (Mn+2) transport via diffusion (extracellular to periplasm), no gene assigned.
- magnesium [extracellular] <-> magnesium [periplasm]. magnesium (Mg+2) transport via diffusion (extracellular to periplasm), no gene assigned.
- O2 [extracellular] <-> O2 [periplasm]. oxygen transport via diffusion (extracellular to periplasm), no gene assigned.
- H2O [extracellular] <-> H2O [periplasm]. H2O transport via diffusion (extracellular to periplasm), no gene assigned.
- Putrescine [extracellular] <-> Putrescine [periplasm]. putrescine transport via diffusion (extracellular to periplasm), no gene assigned.
- Spermidine [extracellular] <-> Spermidine [periplasm]. spermidine transport via diffusion (extracellular to periplasm), no gene assigned.
- Cu2+ [extracellular] <-> Cu2+ [periplasm]. copper (Cu+2) transport via diffusion (extracellular to periplasm), no gene assigned.
- Zinc [extracellular] <-> Zinc [periplasm]. zinc (Zn+2) transport via diffusion (extracellular to periplasm), no gene assigned.
- Co2+ [extracellular] <-> Co2+ [periplasm]. cobalt (Co+2) transport via diffusion (extracellular to periplasm), no gene assigned.
- Calcium [extracellular] <-> Calcium [periplasm]. calcium (Ca+2) transport via diffusion (extracellular to periplasm) (EC 3.6.3.8), no gene assigned.
- Acetate [extracellular] <-> Acetate [periplasm]. acetate transport via diffusion (extracellular to periplasm), no gene assigned.
- Cyanate [extracellular] <-> Cyanate [periplasm]. Cyanate transport via diffusion (extracellular to periplasm), no gene assigned.
- Citrate [extracellular] <-> Citrate [periplasm]. citrate transport via diffusion (extracellular to periplasm), no gene assigned.
- H2 [extracellular] <-> H2 [periplasm]. hydrogen transport, no gene assigned.
- L-Malate [extracellular] <-> L-Malate [periplasm]. Malate transport via diffusion (extracellular to periplasm), no gene assigned.
- 2-Oxoglutarate [extracellular] <-> 2-Oxoglutarate [periplasm]. alpha-ketoglutarate transport via diffusion (extracellular to periplasm), no gene assigned.
- Succinate [extracellular] <-> Succinate [periplasm]. succinate transport via diffusion (extracellular to periplasm), no gene assigned.
- Pyruvate [extracellular] <-> Pyruvate [periplasm]. pyruvate transport via diffusion (extracellular to periplasm), no gene assigned.
- Fumarate [extracellular] <-> Fumarate [periplasm]. fumarate transport via diffusion (extracellular to periplasm), no gene assigned.
- H+ [extracellular] <-> H+ [periplasm]. proton transport via diffusion (extracellular to periplasm), no gene assigned.
- Sucrose [extracellular] <-> Sucrose [periplasm]. sucrose transport transport via diffusion (extracellular to periplasm), no gene assigned.